Quinone Biosynthesis in Saccharomyces cerevisiae S288C
Subsystem of Saccharomyces cerevisiae S288c (tkn-tub/bioelectrodynamics), a genome-scale metabolic model of Saccharomyces cerevisiae S288C. It holds 18 reactions.
The model file names no subsystems; reactions are grouped by the subsystem or pathway that their identifiers have in BiGG, VMH, KEGG or MetaCyc, so a group may be only a fragment of its pathway.

1. S adenosyl L methionine3 hexaprenyl 4 5 dihydroxylate O methyltransferase mitochondrial
   3 Hexaprenyl 4 5 dihydroxybenzoate + S Adenosyl L methionine => 3 Hexaprenyl 4 hydroxy 5 methoxybenzoate + S Adenosyl L homocysteine + H  (AUXOS)

2. 3 Hexaprenyl 4 hydroxy 5 methoxybenzoate decarboxylase mitochondrial
   3 Hexaprenyl 4 hydroxy 5 methoxybenzoate => 2 Hexaprenyl 6 methoxyphenol + CO2  (AUXOS)

3. 2 Hexaprenyl 6 methoxyphenol monooxygenase mitochondrial
   2 Hexaprenyl 6 methoxyphenol + O2 => 2 Hexaprenyl 6 methoxy 1 4 benzoquinone + H2O  (AUXOS)

4. 2 hexaprenyl 6 methoxy 1 4 benzoquinone methyltransferase mitochondrial
   2 Hexaprenyl 6 methoxy 1 4 benzoquinone + S Adenosyl L methionine => 2 hexaprenyl 3 methyl 6 methoxy 1 4 benzoquinone + S Adenosyl L homocysteine + H  (AUXOS)

5. 2 hexaprenyl 3 methyl 6 methoxy 1 4 benzoquinone monooxygenase mitochondrial
   2 hexaprenyl 3 methyl 6 methoxy 1 4 benzoquinone + 0.5 O2 => 2 hexaprenyl 3 methyl 5 hydroxy 6 methoxy 1 4 benzoquinone  (AUXOS)

6. 2 hexaprenyl 3 methyl 5 hydroxy 6 methoxy 1 4 benzoquinone methyltransferase mitochondrial
   2 hexaprenyl 3 methyl 5 hydroxy 6 methoxy 1 4 benzoquinone + S Adenosyl L methionine => S Adenosyl L homocysteine + H + Ubiquinone 6  (AUXOS)

7. S adenosyl L methionine3 hexaprenyl 4 5 dihydroxylate O methyltransferase mitochondrial
   3 Hexaprenyl 4 5 dihydroxybenzoate + S Adenosyl L methionine => 3 Hexaprenyl 4 hydroxy 5 methoxybenzoate + S Adenosyl L homocysteine + H  (PROTS)

8. 3 Hexaprenyl 4 hydroxy 5 methoxybenzoate decarboxylase mitochondrial
   3 Hexaprenyl 4 hydroxy 5 methoxybenzoate => 2 Hexaprenyl 6 methoxyphenol + CO2  (PROTS)

9. 2 Hexaprenyl 6 methoxyphenol monooxygenase mitochondrial
   2 Hexaprenyl 6 methoxyphenol + O2 => 2 Hexaprenyl 6 methoxy 1 4 benzoquinone + H2O  (PROTS)

10. 2 hexaprenyl 6 methoxy 1 4 benzoquinone methyltransferase mitochondrial
   2 Hexaprenyl 6 methoxy 1 4 benzoquinone + S Adenosyl L methionine => 2 hexaprenyl 3 methyl 6 methoxy 1 4 benzoquinone + S Adenosyl L homocysteine + H  (PROTS)

11. 2 hexaprenyl 3 methyl 6 methoxy 1 4 benzoquinone monooxygenase mitochondrial
   2 hexaprenyl 3 methyl 6 methoxy 1 4 benzoquinone + 0.5 O2 => 2 hexaprenyl 3 methyl 5 hydroxy 6 methoxy 1 4 benzoquinone  (PROTS)

12. 2 hexaprenyl 3 methyl 5 hydroxy 6 methoxy 1 4 benzoquinone methyltransferase mitochondrial
   2 hexaprenyl 3 methyl 5 hydroxy 6 methoxy 1 4 benzoquinone + S Adenosyl L methionine => S Adenosyl L homocysteine + H + Ubiquinone 6  (PROTS)

13. 3 Hexaprenyl 4 5 dihydroxybenzoate hydroxylase mitochondrial
   3 Hexaprenyl 4 hydroxybenzoate + 0.5 O2 => 3 Hexaprenyl 4 5 dihydroxybenzoate  (AUXOS)

14. 3 Hexaprenyl 4 5 dihydroxybenzoate hydroxylase mitochondrial
   3 Hexaprenyl 4 hydroxybenzoate + 0.5 O2 => 3 Hexaprenyl 4 5 dihydroxybenzoate  (PROTS)

15. trans pentaprenyltranstransferase mitochondrial
   Isopentenyl diphosphate + all trans Pentaprenyl diphosphate => all trans Hexaprenyl diphosphate + Diphosphate  (AUXOS)

16. Hydroxybenzoate octaprenyltransferase mitochondrial
   4 Hydroxybenzoate + all trans Hexaprenyl diphosphate => 3 Hexaprenyl 4 hydroxybenzoate + Diphosphate  (AUXOS)

17. trans pentaprenyltranstransferase mitochondrial
   Isopentenyl diphosphate + all trans Pentaprenyl diphosphate => all trans Hexaprenyl diphosphate + Diphosphate  (PROTS)

18. Hydroxybenzoate octaprenyltransferase mitochondrial
   4 Hydroxybenzoate + all trans Hexaprenyl diphosphate => 3 Hexaprenyl 4 hydroxybenzoate + Diphosphate  (PROTS)